beta-Alanine metabolism - Staphylococcus aureus Bmb9393 (MRSA)
KEGG pathway saur00410
Organism: Staphylococcus aureus Bmb9393 (MRSA) (Prokaryotes > Bacteria > Bacilli > Staphylococcus)
Projected from a reference pathway through KEGG orthologs, so not all of it need apply to this organism.
Class: Metabolism > Metabolism of other amino acids

[Reactions]
  beta-Alanine <=> 3-Oxopropanoate. beta-Alanine + 2-Oxoglutarate <=> 3-Oxopropanoate + L-Glutamate (R00908, EC 2.6.1.19). Catalysed by 4-aminobutyrate aminotransferase: SABB_02015.
  beta-Alanine => Pantothenate. ATP + (R)-Pantoate + beta-Alanine <=> AMP + Diphosphate + Pantothenate (R02473, EC 6.3.2.1). Catalysed by pantoate--beta-alanine ligase: panC (SABB_04412).
  L-Aspartate => beta-Alanine. L-Aspartate <=> beta-Alanine + CO2 (R00489, EC 4.1.1.11). Catalysed by aspartate 1-decarboxylase: panD (SABB_04367).
  3-Aminopropanal => beta-Alanine. 3-Aminopropanal + NAD+ + H2O <=> beta-Alanine + NADH + H+ (R00904, EC 1.2.1.3). Catalysed by aldehyde dehydrogenase (NAD+): aldA (SABB_01674), SABB_02447.
  4-Aminobutyraldehyde => 4-Aminobutanoate. 4-Aminobutyraldehyde + NAD+ + H2O <=> 4-Aminobutanoate + NADH + H+ (R02549, EC 1.2.1.3). Catalysed by aldehyde dehydrogenase (NAD+): aldA, SABB_02447.
